Pathway: Monobactam biosynthesis - Listeria monocytogenes HCC23 (serotype 4a)
KEGG pathway lmh00261
Organism: Listeria monocytogenes HCC23 (serotype 4a) (Prokaryotes > Bacteria > Bacilli > Listeria)
Derived from the reference map by orthology, which does not show that the pathway is active here.
Class: Metabolism > Biosynthesis of other secondary metabolites

[Reactions]
* L-Aspartate => 4-Phospho-L-aspartate. ATP + L-Aspartate <=> ADP + 4-Phospho-L-aspartate (R00480, EC 2.7.2.4). Catalysed by aspartate kinase: LMHCC_1418, LMHCC_0225, LMHCC_1132.
* Pyruvate + L-Aspartate 4-semialdehyde => (2S,4S)-4-Hydroxy-2,3,4,5-tetrahydrodipicolinate. L-Aspartate 4-semialdehyde + Pyruvate <=> (2S,4S)-4-Hydroxy-2,3,4,5-tetrahydrodipicolinate + H2O (R10147, EC 4.3.3.7). Catalysed by 4-hydroxy-tetrahydrodipicolinate synthase: dapA (LMHCC_1133).
* (2S,4S)-4-Hydroxy-2,3,4,5-tetrahydrodipicolinate => 2,3,4,5-Tetrahydrodipicolinate. 2,3,4,5-Tetrahydrodipicolinate + NAD+ + H2O <=> (2S,4S)-4-Hydroxy-2,3,4,5-tetrahydrodipicolinate + NADH + H+ (R04198, EC 1.17.1.8). Catalysed by 4-hydroxy-tetrahydrodipicolinate reductase: dapB (LMHCC_0650).
* (2S,4S)-4-Hydroxy-2,3,4,5-tetrahydrodipicolinate => 2,3,4,5-Tetrahydrodipicolinate. 2,3,4,5-Tetrahydrodipicolinate + NADP+ + H2O <=> (2S,4S)-4-Hydroxy-2,3,4,5-tetrahydrodipicolinate + NADPH + H+ (R04199, EC 1.17.1.8). Catalysed by 4-hydroxy-tetrahydrodipicolinate reductase: dapB.

[Other genes on the map]
* asd (LMHCC_1131): aspartate-semialdehyde dehydrogenase [K00133; EC 1.2.1.11]
